A KEGG organism pathway
Organism: Azoarcus sp. KH32C (Prokaryotes > Bacteria > Betaproteobacteria > Azoarcus) (part 3 of 3)
The steps and any description are KEGG's general ones. This genome's genes are matched to them by orthology.

Further reactions
- Phosphatidate <=> 1-Acyl-sn-glycerol 3-phosphate. Phosphatidate + CoA <=> 1-Acyl-sn-glycerol 3-phosphate + Acyl-CoA (R02241, EC 2.3.1.51). Catalysed by 1-acyl-sn-glycerol-3-phosphate acyltransferase: nlaB (AZKH_0735), plsC (AZKH_3754).
- 1,2-Diacyl-sn-glycerol <=> Phosphatidate. ATP + 1,2-Diacyl-sn-glycerol <=> ADP + Phosphatidate (R02240, EC 2.7.1.107). Catalysed by diacylglycerol kinase (ATP): dgkA (AZKH_3750).
- Phosphatidylethanolamine <=> Phosphatidyl-N-methylethanolamine. S-Adenosyl-L-methionine + Phosphatidylethanolamine <=> S-Adenosyl-L-homocysteine + Phosphatidyl-N-methylethanolamine (R02056, EC 2.1.1.17). Catalysed by phosphatidylethanolamine/phosphatidyl-N-methylethanolamine N-methyltransferase: AZKH_0179.
- Phosphatidyl-N-methylethanolamine <=> Phosphatidyl-N-dimethylethanolamine. S-Adenosyl-L-methionine + Phosphatidyl-N-methylethanolamine <=> S-Adenosyl-L-homocysteine + Phosphatidyl-N-dimethylethanolamine (R03424, EC 2.1.1.71). Catalysed by phosphatidylethanolamine/phosphatidyl-N-methylethanolamine N-methyltransferase: AZKH_0179.
- Phosphatidyl-N-dimethylethanolamine <=> Phosphatidylcholine. S-Adenosyl-L-methionine + Phosphatidyl-N-dimethylethanolamine <=> S-Adenosyl-L-homocysteine + Phosphatidylcholine (R01320, EC 2.1.1.71). Catalysed by phosphatidylethanolamine/phosphatidyl-N-methylethanolamine N-methyltransferase: AZKH_0179.
- ADP <=> ATP. ATP + NDP <=> ADP + Nucleoside triphosphate (R00331, EC 2.7.4.6). Catalysed by nucleoside-diphosphate kinase: ndk (AZKH_0802).
- L-Ornithine <=> L-Glutamate 5-semialdehyde. L-Ornithine + 2-Oxoglutarate <=> L-Glutamate 5-semialdehyde + L-Glutamate (R00667, EC 2.6.1.13). Catalysed by ornithine--oxo-acid transaminase: rocD (AZKH_0493).
- L-Glutamate 5-semialdehyde <=> L-Glutamyl 5-phosphate. L-Glutamate 5-semialdehyde + Orthophosphate + NADP+ <=> L-Glutamyl 5-phosphate + NADPH + H+ (R03313, EC 1.2.1.41). Catalysed by glutamate-5-semialdehyde dehydrogenase: proA (AZKH_1271).
- N-Acetyl-L-glutamate 5-semialdehyde <=> N-Acetyl-L-glutamate 5-phosphate. N-Acetyl-L-glutamate 5-semialdehyde + Orthophosphate + NADP+ <=> N-Acetyl-L-glutamate 5-phosphate + NADPH + H+ (R03443, EC 1.2.1.38). Catalysed by N-acetyl-gamma-glutamyl-phosphate reductase: argC (AZKH_1058).
- S-Adenosylmethioninamine + Putrescine <=> Spermidine. S-Adenosylmethioninamine + Putrescine <=> 5'-Methylthioadenosine + Spermidine (R01920, EC 2.5.1.16). Catalysed by spermidine synthase: speE (AZKH_1486), AZKH_2437, speE (AZKH_4604).
- L-Ornithine <=> L-Proline. L-Ornithine <=> L-Proline + Ammonia (R00671, EC 4.3.1.12). Catalysed by ornithine cyclodeaminase: ocd-2 (AZKH_3290).
- sn-Glycerol 3-phosphate <=> Glycerone phosphate. sn-Glycerol 3-phosphate + NAD+ <=> Glycerone phosphate + NADH + H+ (R00842, EC 1.1.1.94). Catalysed by glycerol-3-phosphate dehydrogenase (NAD(P)+): gpsA (AZKH_0997).
- sn-Glycerol 3-phosphate <=> Glycerone phosphate. sn-Glycerol 3-phosphate + NADP+ <=> Glycerone phosphate + NADPH + H+ (R00844, EC 1.1.1.94). Catalysed by glycerol-3-phosphate dehydrogenase (NAD(P)+): gpsA.
- sn-Glycerol 3-phosphate <=> Glycerone phosphate. sn-Glycerol 3-phosphate + FAD <=> Glycerone phosphate + FADH2 (R00848, EC 1.1.5.3). Catalysed by glycerol-3-phosphate dehydrogenase: AZKH_1207; glycerol-3-phosphate dehydrogenase subunit C: AZKH_1051.
- sn-Glycerol 3-phosphate <=> 1-Acyl-sn-glycerol 3-phosphate. Acyl phosphate + sn-Glycerol 3-phosphate <=> 1-Acyl-sn-glycerol 3-phosphate + Orthophosphate (R12241, EC 2.3.1.275). Catalysed by acyl phosphate:glycerol-3-phosphate acyltransferase: AZKH_1264.
- D-Ribulose 5-phosphate <=> D-Xylulose 5-phosphate (R01529, EC 5.1.3.1). Catalysed by ribulose-phosphate 3-epimerase: rpe (AZKH_3675).
- 2-Polyprenyl-6-methoxyphenol <=> 2-Polyprenyl-6-methoxy-1,4-benzoquinone. 2-Polyprenyl-6-methoxyphenol + Oxygen <=> 2-Polyprenyl-6-methoxy-1,4-benzoquinone + H2O (R08773, EC 1.14.13.-). Catalysed by 2-octaprenyl-6-methoxyphenol hydroxylase: ubiH.
- 2-Polyprenyl-6-methoxy-1,4-benzoquinone <=> 2-Polyprenyl-3-methyl-6-methoxy-1,4-benzoquinone. 2-Polyprenyl-6-methoxy-1,4-benzoquinone + S-Adenosyl-L-methionine <=> 2-Polyprenyl-3-methyl-6-methoxy-1,4-benzoquinone + S-Adenosyl-L-homocysteine (R08774). Catalysed by demethylmenaquinone methyltransferase / 2-methoxy-6-polyprenyl-1,4-benzoquinol methylase: ubiE.
- 2-Polyprenyl-3-methyl-6-methoxy-1,4-benzoquinone <=> 2-Polyprenyl-3-methyl-5-hydroxy-6-methoxy-1,4-benzoquinone. 2-Polyprenyl-3-methyl-6-methoxy-1,4-benzoquinone + Reduced acceptor + Oxygen <=> 2-Polyprenyl-3-methyl-5-hydroxy-6-methoxy-1,4-benzoquinone + Acceptor + H2O (R08775, EC 1.14.13.-). Catalysed by 3-demethoxyubiquinol 3-hydroxylase: AZKH_1054.
- D-Fructose 6-phosphate <=> D-Fructose 1,6-bisphosphate. ATP + D-Fructose 6-phosphate <=> ADP + D-Fructose 1,6-bisphosphate (R00756, EC 2.7.1.11). Catalysed by ATP-dependent phosphofructokinase / diphosphate-dependent phosphofructokinase: pfkA (AZKH_3242).
- D-Fructose 1,6-bisphosphate <=> Glycerone phosphate + D-Glyceraldehyde 3-phosphate (R01068, EC 4.1.2.13). Catalysed by fructose-bisphosphate aldolase, class II: fbaA (AZKH_0970), cbbA (AZKH_p0223).
- D-Glyceraldehyde 3-phosphate <=> Glycerone phosphate (R01015, EC 5.3.1.1). Catalysed by triosephosphate isomerase (TIM): tpiA (AZKH_3070).
- D-Glyceraldehyde 3-phosphate <=> 3-Phospho-D-glyceroyl phosphate. D-Glyceraldehyde 3-phosphate + Orthophosphate + NAD+ <=> 3-Phospho-D-glyceroyl phosphate + NADH + H+ (R01061, EC 1.2.1.12). Catalysed by glyceraldehyde 3-phosphate dehydrogenase (phosphorylating): gapA (AZKH_0976), cbbG (AZKH_p0225).
- D-Glyceraldehyde 3-phosphate + D-Fructose 6-phosphate <=> D-Erythrose 4-phosphate + D-Xylulose 5-phosphate. D-Fructose 6-phosphate + D-Glyceraldehyde 3-phosphate <=> D-Erythrose 4-phosphate + D-Xylulose 5-phosphate (R01067, EC 2.2.1.1). Catalysed by transketolase: tkt (AZKH_0977), tktA (AZKH_p0226), tktA (AZKH_p0608), tktB (AZKH_p0609), tktA (AZKH_p0614).
- D-Glyceraldehyde 3-phosphate + Sedoheptulose 7-phosphate <=> D-Xylulose 5-phosphate + D-Ribose 5-phosphate. Sedoheptulose 7-phosphate + D-Glyceraldehyde 3-phosphate <=> D-Ribose 5-phosphate + D-Xylulose 5-phosphate (R01641, EC 2.2.1.1). Catalysed by transketolase: tkt, tktA, tktB.
- D-Ribose 5-phosphate <=> 5-Phospho-alpha-D-ribose 1-diphosphate. ATP + D-Ribose 5-phosphate <=> AMP + 5-Phospho-alpha-D-ribose 1-diphosphate (R01049, EC 2.7.6.1). Catalysed by ribose-phosphate pyrophosphokinase: prsA (AZKH_0693), AZKH_1496, prsA (AZKH_4382).
- D-Ribose 5-phosphate <=> D-Ribulose 5-phosphate (R01056, EC 5.3.1.6). Catalysed by ribose 5-phosphate isomerase A: rpiA (AZKH_0987).
- D-Glyceraldehyde 3-phosphate + Sedoheptulose 7-phosphate <=> D-Erythrose 4-phosphate + D-Fructose 6-phosphate. Sedoheptulose 7-phosphate + D-Glyceraldehyde 3-phosphate <=> D-Erythrose 4-phosphate + D-Fructose 6-phosphate (R08575, EC 2.2.1.2). Catalysed by transaldolase: talA (AZKH_3263).
- D-Fructose 6-phosphate <=> D-Fructose 1,6-bisphosphate. D-Fructose 1,6-bisphosphate + H2O <=> D-Fructose 6-phosphate + Orthophosphate (R00762, EC 3.1.3.11). Catalysed by fructose-1,6-bisphosphatase I / sedoheptulose-1,7-bisphosphatase: fbp (AZKH_p0228); fructose-1,6-bisphosphatase I: fbp (AZKH_0863).
- D-Fructose 6-phosphate <=> D-Fructose 1,6-bisphosphate. Diphosphate + D-Fructose 6-phosphate <=> Orthophosphate + D-Fructose 1,6-bisphosphate (R00764, EC 2.7.1.90). Catalysed by ATP-dependent phosphofructokinase / diphosphate-dependent phosphofructokinase: pfkA.
- L-2-Aminoadipate <=> 2-Oxoadipate. L-2-Aminoadipate + 2-Oxoglutarate <=> 2-Oxoadipate + L-Glutamate (R01939, EC 2.6.1.39). Catalysed by 2-aminoadipate transaminase: AZKH_1543.
- 2-Oxoadipate <=> Glutaryl-CoA. 2-Oxoadipate + CoA + NAD+ <=> Glutaryl-CoA + CO2 + NADH + H+ (R01933, EC 1.2.1.-). Catalysed by dihydrolipoyl dehydrogenase: lpd, odhL_ldp; 2-oxoglutarate dehydrogenase E2 component (dihydrolipoamide succinyltransferase): sucB_odhB.
- Glutaryl-CoA <=> Crotonoyl-CoA. Glutaryl-CoA + Electron-transferring flavoprotein <=> Crotonoyl-CoA + Reduced electron-transferring flavoprotein + CO2 (R02488, EC 1.3.8.6). Catalysed by glutaryl-CoA dehydrogenase: gcdH (AZKH_0029).
- Indole <=> L-Tryptophan. L-Serine + Indole <=> L-Tryptophan + H2O (R00674, EC 4.2.1.20). Catalysed by tryptophan synthase alpha chain: trpA; tryptophan synthase beta chain: trpB; tryptophan synthase beta chain: trpB.
- L-Arginine <=> Urea + L-Ornithine. L-Arginine + H2O <=> L-Ornithine + Urea (R00551, EC 3.5.3.1). Catalysed by arginase: AZKH_1598.
- L-Arginine <=> Agmatine. L-Arginine <=> Agmatine + CO2 (R00566, EC 4.1.1.19). Catalysed by arginine decarboxylase: adiA (AZKH_1294).
- Agmatine <=> Putrescine. Agmatine + H2O <=> Putrescine + Urea (R01157, EC 3.5.3.11). Catalysed by agmatinase: AZKH_p0018.
- Propanoyl-CoA <=> (S)-Methylmalonyl-CoA. ATP + Propanoyl-CoA + HCO3- <=> ADP + Orthophosphate + (S)-Methylmalonyl-CoA (R01859, EC 6.4.1.3). Catalysed by propionyl-CoA carboxylase alpha subunit: AZKH_2507, pccA (AZKH_4113); propionyl-CoA carboxylase beta subunit: pccB (AZKH_4114).
- Prephenate <=> 3-(4-Hydroxyphenyl)pyruvate. Prephenate + NAD+ <=> 3-(4-Hydroxyphenyl)pyruvate + CO2 + NADH + H+ (R01728, EC 1.3.1.12). Catalysed by prephenate dehydrogenase: tyrA (AZKH_3557).
- Isocitrate <=> Oxalosuccinate. Isocitrate + NADP+ <=> Oxalosuccinate + NADPH + H+ (R01899, EC 1.1.1.42). Catalysed by isocitrate dehydrogenase: idh (AZKH_1230), icd (AZKH_1231).
- Oxalosuccinate <=> 2-Oxoglutarate. Oxalosuccinate <=> 2-Oxoglutarate + CO2 (R00268, EC 1.1.1.42). Catalysed by isocitrate dehydrogenase: idh, icd.
- (S)-Malate <=> Fumarate. (S)-Malate <=> Fumarate + H2O (R01082, EC 4.2.1.2). Catalysed by fumarate hydratase, class I: fumA (AZKH_1718); fumarate hydratase, class II: fumC (AZKH_4118).
- D-Glucose 1-phosphate <=> alpha-D-Glucose 6-phosphate (R00959, EC 5.4.2.2). Catalysed by phosphomannomutase / phosphoglucomutase: AZKH_1027.
- alpha-D-Glucose 6-phosphate <=> beta-D-Glucose 6-phosphate (R02739, EC 5.1.3.15, 5.3.1.9). Catalysed by glucose-6-phosphate 1-epimerase: AZKH_2211; glucose-6-phosphate isomerase: pgi (AZKH_2712).
- beta-D-Glucose 6-phosphate <=> D-Glucono-1,5-lactone 6-phosphate. beta-D-Glucose 6-phosphate + NADP+ <=> D-Glucono-1,5-lactone 6-phosphate + NADPH + H+ (R02736, EC 1.1.1.363, 1.1.1.49). Catalysed by glucose-6-phosphate 1-dehydrogenase: AZKH_2688, AZKH_2715.
- D-Glucono-1,5-lactone 6-phosphate <=> 6-Phospho-D-gluconate. D-Glucono-1,5-lactone 6-phosphate + H2O <=> 6-Phospho-D-gluconate (R02035, EC 3.1.1.31). Catalysed by 6-phosphogluconolactonase: AZKH_2714.
- beta-D-Glucose 6-phosphate <=> D-Glucono-1,5-lactone 6-phosphate. beta-D-Glucose 6-phosphate + NAD+ <=> D-Glucono-1,5-lactone 6-phosphate + NADH + H+ (R10907, EC 1.1.1.363). Catalysed by glucose-6-phosphate 1-dehydrogenase: AZKH_2688, AZKH_2715.
- alpha-D-Glucose 6-phosphate <=> beta-D-Fructose 6-phosphate (R02740, EC 5.3.1.9). Catalysed by glucose-6-phosphate isomerase: pgi.
- alpha-D-Glucose 6-phosphate <=> D-Fructose 6-phosphate (R13199, EC 5.3.1.9). Catalysed by glucose-6-phosphate isomerase: pgi.
- D-Glucose 1-phosphate <=> D-Glucose 6-phosphate (R08639, EC 5.4.2.2). Catalysed by phosphomannomutase / phosphoglucomutase: AZKH_1027.
- D-Glucose 6-phosphate <=> D-Glucose. ATP + D-Glucose <=> ADP + D-Glucose 6-phosphate (R00299, EC 2.7.1.2). Catalysed by glucokinase: AZKH_2682, glk (AZKH_2689).
- D-Gluconic acid <=> 6-Phospho-D-gluconate. ATP + D-Gluconic acid <=> ADP + 6-Phospho-D-gluconate (R01737, EC 2.7.1.12). Catalysed by gluconokinase: AZKH_1728.
- D-Glucose 6-phosphate <=> D-Fructose 6-phosphate (R00771, EC 5.3.1.9). Catalysed by glucose-6-phosphate isomerase: pgi.
- 1D-myo-Inositol 3-phosphate <=> myo-Inositol. 1D-myo-Inositol 3-phosphate + H2O <=> myo-Inositol + Orthophosphate (R01187, EC 3.1.3.25). Catalysed by myo-inositol-1(or 4)-monophosphatase: suhB1 (AZKH_0980), suhB1 (AZKH_2820).
- Starch <=> D-Glucose 1-phosphate. Starch + Orthophosphate <=> Amylose + D-Glucose 1-phosphate (R02111, EC 2.4.1.1). Catalysed by 4-alpha-glucanotransferase: treY.
- alpha,alpha-Trehalose <=> D-Glucose. alpha,alpha-Trehalose + H2O <=> 2 D-Glucose (R00010, EC 3.2.1.28). Catalysed by alpha,alpha-trehalase: AZKH_2673.
- L-Homoserine <=> O-Succinyl-L-homoserine. Succinyl-CoA + L-Homoserine <=> CoA + O-Succinyl-L-homoserine (R01777, EC 2.3.1.46). Catalysed by homoserine O-acetyltransferase/O-succinyltransferase: metX (AZKH_4541).
- Succinate <=> Succinyl-CoA. ATP + Succinate + CoA <=> ADP + Orthophosphate + Succinyl-CoA (R00405, EC 6.2.1.5). Catalysed by succinyl-CoA synthetase alpha subunit: sucD (AZKH_0772); succinyl-CoA synthetase beta subunit: sucC (AZKH_0771).
- Succinate <=> Fumarate. Quinone + Succinate <=> Hydroquinone + Fumarate (R02164, EC 1.3.5.1). Catalysed by succinate dehydrogenase flavoprotein subunit: sdhA (AZKH_1820); succinate dehydrogenase iron-sulfur subunit: sdhB (AZKH_1821), sdhB (AZKH_p0096); succinate dehydrogenase cytochrome b subunit: sdhC (AZKH_1818), sdhC (AZKH_p0098); succinate dehydrogenase membrane anchor subunit: sdhD (AZKH_1819), sdhD (AZKH_p0097); succinate dehydrogenase flavoprotein subunit: frdA (AZKH_0529); succinate dehydrogenase iron-sulfur subunit: frdB (AZKH_0530); succinate dehydrogenase subunit C: frdC (AZKH_0531); succinate dehydrogenase subunit D: frdD (AZKH_0532).
- Succinate <=> Succinyl-CoA. Succinyl-CoA + Acetate <=> Acetyl-CoA + Succinate (R10343, EC 2.8.3.18). Catalysed by succinyl-CoA:acetate CoA-transferase: cat1 (AZKH_4172).
- L-Threonine <=> Glycine. L-Threonine <=> Glycine + Acetaldehyde (R00751, EC 4.1.2.48). Catalysed by threonine aldolase: AZKH_0843.
- L-Threonine <=> 2-Oxobutanoate. L-Threonine <=> 2-Oxobutanoate + Ammonia (R00996, EC 4.3.1.19). Catalysed by threonine dehydratase: ilvA.
- beta-Citronellol <=> (R)-(+)-Citronellal. beta-Citronellol + NAD+ <=> (R)-(+)-Citronellal + NADH + H+ (R10125, EC 1.1.1.-). Catalysed by citronellol/citronellal dehydrogenase: AZKH_p0332.
- Penicillin <=> Penicilloic acid. Penicillin + H2O <=> Penicilloic acid (R06363, EC 3.5.2.6). Catalysed by beta-lactamase class A: ampC (AZKH_3652).
- Fe-coproporphyrin III <=> Coproporphyrin III. Fe-coproporphyrin III + 2 H+ <=> Coproporphyrin III + Fe2+ (R11329, EC 4.99.1.9). Catalysed by protoporphyrin/coproporphyrin ferrochelatase: hemH.
- Aminofructose 6-phosphate <=> Iminoerythrose 4-phosphate. Aminofructose 6-phosphate + D-Ribose 5-phosphate <=> Iminoerythrose 4-phosphate + Sedoheptulose 7-phosphate (R06590, EC 2.2.1.1). Catalysed by transketolase: tkt, tktA, tktB.
- AMP <=> ADP. ATP + AMP <=> 2 ADP (R00127, EC 2.7.4.3). Catalysed by adenylate kinase: adk (AZKH_3243).
- IMP <=> 1-(5'-Phosphoribosyl)-5-formamido-4-imidazolecarboxamide. IMP + H2O <=> 1-(5'-Phosphoribosyl)-5-formamido-4-imidazolecarboxamide (R01127, EC 3.5.4.10). Catalysed by phosphoribosylaminoimidazolecarboxamide formyltransferase / IMP cyclohydrolase: purH (AZKH_0919).
- IMP <=> Xanthosine 5'-phosphate. IMP + NAD+ + H2O <=> Xanthosine 5'-phosphate + NADH + H+ (R01130, EC 1.1.1.205). Catalysed by IMP dehydrogenase: guaB (AZKH_1847).
- Xanthosine 5'-phosphate <=> Xanthine. Xanthosine 5'-phosphate + Diphosphate <=> Xanthine + 5-Phospho-alpha-D-ribose 1-diphosphate (R02142, EC 2.4.2.8). Catalysed by hypoxanthine phosphoribosyltransferase: AZKH_4356.
- Xanthosine 5'-phosphate <=> Xanthosine. Xanthosine 5'-phosphate + H2O <=> Xanthosine + Orthophosphate (R02719, EC 3.1.3.5). Catalysed by 5'-nucleotidase: AZKH_1341; 5'/3'-nucleotidase: surE (AZKH_3529).
- Xanthosine <=> Xanthine. Xanthosine + Orthophosphate <=> Xanthine + alpha-D-Ribose 1-phosphate (R02297, EC 2.4.2.1). Catalysed by purine/pyrimidine-nucleoside phosphorylase: AZKH_3233.
- L-Asparagine <=> L-Aspartate. L-Asparagine + H2O <=> L-Aspartate + Ammonia (R00485, EC 3.5.1.1, 3.5.1.38). Catalysed by L-asparaginase: AZKH_4279; glutamin-(asparagin-)ase: ansB2; L-asparaginase / beta-aspartyl-peptidase: AZKH_p0417.
- Sulfate <=> Adenylyl sulfate. ATP + Sulfate <=> Diphosphate + Adenylyl sulfate (R00529, EC 2.7.7.4). Catalysed by bifunctional enzyme CysN/CysC: cysC_cysN (AZKH_3584); sulfate adenylyltransferase subunit 1: cysN (AZKH_4286); sulfate adenylyltransferase subunit 2: cysD (AZKH_3585), cysD (AZKH_4285).
- L-Asparagine <=> L-Aspartate. ATP + L-Aspartate + L-Glutamine + H2O <=> AMP + Diphosphate + L-Asparagine + L-Glutamate (R00578, EC 6.3.5.4). Catalysed by asparagine synthase (glutamine-hydrolysing): AZKH_3610, asnB (AZKH_3617).
- Ethanol <=> Acetaldehyde. Ethanol + NAD+ <=> Acetaldehyde + NADH + H+ (R00754, EC 1.1.1.1). Catalysed by alcohol dehydrogenase, propanol-preferring: adhA (AZKH_3406).
- 5-Phosphoribosylamine <=> 5-Phospho-alpha-D-ribose 1-diphosphate. 5-Phosphoribosylamine + Diphosphate + L-Glutamate <=> L-Glutamine + 5-Phospho-alpha-D-ribose 1-diphosphate + H2O (R01072, EC 2.4.2.14). Catalysed by amidophosphoribosyltransferase: purF (AZKH_3102).
- L-Leucine <=> 4-Methyl-2-oxopentanoate. L-Leucine + H2O + NAD+ <=> 4-Methyl-2-oxopentanoate + Ammonia + NADH + H+ (R01088, EC 1.4.1.9). Catalysed by leucine dehydrogenase: AZKH_3648.
- L-Leucine <=> 4-Methyl-2-oxopentanoate. L-Leucine + 2-Oxoglutarate <=> 4-Methyl-2-oxopentanoate + L-Glutamate (R01090, EC 2.6.1.42). Catalysed by branched-chain amino acid aminotransferase: ilvE.
- Butanoyl-CoA <=> Crotonoyl-CoA. Butanoyl-CoA + FAD <=> FADH2 + Crotonoyl-CoA (R01175, EC 1.3.8.1, 1.3.8.7). Catalysed by butyryl-CoA dehydrogenase: AZKH_0513; acyl-CoA dehydrogenase: AZKH_1893, AZKH_1933, AZKH_2290, AZKH_2306, AZKH_2307, AZKH_2352, AZKH_p0297, AZKH_p0333, AZKH_p0358, AZKH_p0530, AZKH_p0576.
- alpha-D-Glucose <=> beta-D-Glucose (R01602, EC 5.1.3.3). Catalysed by aldose 1-epimerase: AZKH_2718.
- beta-D-Glucose <=> beta-D-Glucose 6-phosphate. ATP + beta-D-Glucose <=> ADP + beta-D-Glucose 6-phosphate (R01600, EC 2.7.1.2). Catalysed by glucokinase: AZKH_2682, glk.
- Apo-[acyl-carrier protein] <=> Acyl-carrier protein. CoA + Apo-[acyl-carrier protein] <=> Adenosine 3',5'-bisphosphate + Acyl-carrier protein (R01625, EC 2.7.8.7). Catalysed by holo-[acyl-carrier protein] synthase: acpS (AZKH_2831).
- alpha-D-Glucose <=> alpha-D-Glucose 6-phosphate. ATP + alpha-D-Glucose <=> ADP + alpha-D-Glucose 6-phosphate (R01786, EC 2.7.1.2). Catalysed by glucokinase: AZKH_2682, glk.
- (S)-3-Hydroxybutanoyl-CoA <=> Acetoacetyl-CoA. (S)-3-Hydroxybutanoyl-CoA + NAD+ <=> Acetoacetyl-CoA + NADH + H+ (R01975, EC 1.1.1.35). Catalysed by 3-hydroxyacyl-CoA dehydrogenase / enoyl-CoA hydratase / 3-hydroxybutyryl-CoA epimerase: fadB (AZKH_4266), AZKH_p0353.
- N-Acetylornithine <=> N-Acetyl-L-glutamate 5-semialdehyde. N-Acetylornithine + 2-Oxoglutarate <=> N-Acetyl-L-glutamate 5-semialdehyde + L-Glutamate (R02283, EC 2.6.1.11). Catalysed by acetylornithine/N-succinyldiaminopimelate aminotransferase: argD (AZKH_3237).
- (R,R)-Butane-2,3-diol <=> (R)-Acetoin. (R,R)-Butane-2,3-diol + NAD+ <=> (R)-Acetoin + NADH + H+ (R02946, EC 1.1.1.4). Catalysed by (R,R)-butanediol dehydrogenase / meso-butanediol dehydrogenase / diacetyl reductase: adhA (AZKH_1958).
- (S)-3-Hydroxybutanoyl-CoA <=> Crotonoyl-CoA. (S)-3-Hydroxybutanoyl-CoA <=> Crotonoyl-CoA + H2O (R03026, EC 4.2.1.17). Catalysed by enoyl-CoA hydratase: AZKH_0739, abmC (AZKH_1857), AZKH_3414; 3-hydroxyacyl-CoA dehydrogenase / enoyl-CoA hydratase / 3-hydroxybutyryl-CoA epimerase: fadB, AZKH_p0353.
- (S)-2-Methylbutanoyl-CoA <=> 2-Methylbut-2-enoyl-CoA. (S)-2-Methylbutanoyl-CoA + Acceptor <=> 2-Methylbut-2-enoyl-CoA + Reduced acceptor (R03172, EC 1.3.8.1, 1.3.8.7). Catalysed by butyryl-CoA dehydrogenase: AZKH_0513; acyl-CoA dehydrogenase: AZKH_1893, AZKH_1933, AZKH_2290, AZKH_2306, AZKH_2307, AZKH_2352, AZKH_p0297, AZKH_p0333, AZKH_p0358, AZKH_p0530, AZKH_p0576.
- Links (S)-2-Methylbutanoyl-CoA and CoA. (S)-2-Methylbutanoyl-CoA + Enzyme N6-(dihydrolipoyl)lysine <=> CoA + [Dihydrolipoyllysine-residue (2-methylpropanoyl)transferase] S-(2-methylbutanoyl)dihydrolipoyllysine (R03174, EC 2.3.1.168). Catalysed by 2-oxoisovalerate dehydrogenase E2 component (dihydrolipoyl transacylase): pdhC (AZKH_3302).
- 5-Phosphoribosylamine <=> 5'-Phosphoribosylglycinamide. ATP + 5-Phosphoribosylamine + Glycine <=> ADP + Orthophosphate + 5'-Phosphoribosylglycinamide (R04144, EC 6.3.4.13). Catalysed by phosphoribosylamine---glycine ligase: purD (AZKH_0918).
- 5'-Phosphoribosylglycinamide <=> 5'-Phosphoribosyl-N-formylglycinamide. 10-Formyltetrahydrofolate + 5'-Phosphoribosylglycinamide <=> Tetrahydrofolate + 5'-Phosphoribosyl-N-formylglycinamide (R04325, EC 2.1.2.2). Catalysed by phosphoribosylglycinamide formyltransferase 1: purN (AZKH_3496).
- 5'-Phosphoribosyl-N-formylglycinamide <=> 2-(Formamido)-N1-(5'-phosphoribosyl)acetamidine. ATP + 5'-Phosphoribosyl-N-formylglycinamide + L-Glutamine + H2O <=> ADP + Orthophosphate + 2-(Formamido)-N1-(5'-phosphoribosyl)acetamidine + L-Glutamate (R04463, EC 6.3.5.3). Catalysed by phosphoribosylformylglycinamidine synthase: purL (AZKH_2047).
- 2-(Formamido)-N1-(5'-phosphoribosyl)acetamidine <=> Aminoimidazole ribotide. ATP + 2-(Formamido)-N1-(5'-phosphoribosyl)acetamidine <=> ADP + Orthophosphate + Aminoimidazole ribotide (R04208, EC 6.3.3.1). Catalysed by phosphoribosylformylglycinamidine cyclo-ligase: purM (AZKH_3451).
- Aminoimidazole ribotide <=> 5-Carboxyamino-1-(5-phospho-D-ribosyl)imidazole. ATP + Aminoimidazole ribotide + HCO3- <=> ADP + Orthophosphate + 5-Carboxyamino-1-(5-phospho-D-ribosyl)imidazole (R07404, EC 6.3.4.18). Catalysed by 5-(carboxyamino)imidazole ribonucleotide synthase: purK (AZKH_1457).
- 5-Carboxyamino-1-(5-phospho-D-ribosyl)imidazole <=> 1-(5-Phospho-D-ribosyl)-5-amino-4-imidazolecarboxylate (R07405, EC 5.4.99.18). Catalysed by 5-(carboxyamino)imidazole ribonucleotide mutase: purE (AZKH_1456).
- 1-(5-Phospho-D-ribosyl)-5-amino-4-imidazolecarboxylate <=> 1-(5'-Phosphoribosyl)-5-amino-4-(N-succinocarboxamide)-imidazole. ATP + 1-(5-Phospho-D-ribosyl)-5-amino-4-imidazolecarboxylate + L-Aspartate <=> ADP + Orthophosphate + 1-(5'-Phosphoribosyl)-5-amino-4-(N-succinocarboxamide)-imidazole (R04591, EC 6.3.2.6). Catalysed by phosphoribosylaminoimidazole-succinocarboxamide synthase: purC (AZKH_0963).
- 1-(5'-Phosphoribosyl)-5-amino-4-(N-succinocarboxamide)-imidazole <=> 1-(5'-Phosphoribosyl)-5-amino-4-imidazolecarboxamide. 1-(5'-Phosphoribosyl)-5-amino-4-(N-succinocarboxamide)-imidazole <=> Fumarate + 1-(5'-Phosphoribosyl)-5-amino-4-imidazolecarboxamide (R04559, EC 4.3.2.2). Catalysed by adenylosuccinate lyase: purB (AZKH_3701).
- 1-(5'-Phosphoribosyl)-5-amino-4-imidazolecarboxamide <=> 1-(5'-Phosphoribosyl)-5-formamido-4-imidazolecarboxamide. 10-Formyltetrahydrofolate + 1-(5'-Phosphoribosyl)-5-amino-4-imidazolecarboxamide <=> Tetrahydrofolate + 1-(5'-Phosphoribosyl)-5-formamido-4-imidazolecarboxamide (R04560, EC 2.1.2.3). Catalysed by phosphoribosylaminoimidazolecarboxamide formyltransferase / IMP cyclohydrolase: purH.
- (2S,3S)-3-Hydroxy-2-methylbutanoyl-CoA <=> 2-Methylacetoacetyl-CoA. (2S,3S)-3-Hydroxy-2-methylbutanoyl-CoA + NAD+ <=> 2-Methylacetoacetyl-CoA + NADH + H+ (R04203, EC 1.1.1.35). Catalysed by 3-hydroxyacyl-CoA dehydrogenase / enoyl-CoA hydratase / 3-hydroxybutyryl-CoA epimerase: fadB, AZKH_p0353.
- (2S,3S)-3-Hydroxy-2-methylbutanoyl-CoA <=> 2-Methylbut-2-enoyl-CoA. (2S,3S)-3-Hydroxy-2-methylbutanoyl-CoA <=> 2-Methylbut-2-enoyl-CoA + H2O (R04204, EC 4.2.1.17). Catalysed by enoyl-CoA hydratase: AZKH_0739, abmC, AZKH_3414; 3-hydroxyacyl-CoA dehydrogenase / enoyl-CoA hydratase / 3-hydroxybutyryl-CoA epimerase: fadB, AZKH_p0353.
- 2-Octaprenyl-6-methoxy-1,4-benzoquinone <=> 2-Octaprenyl-3-methyl-6-methoxy-1,4-benzoquinone. 2-Octaprenyl-6-methoxy-1,4-benzoquinone + S-Adenosyl-L-methionine <=> 2-Octaprenyl-3-methyl-6-methoxy-1,4-benzoquinone + S-Adenosyl-L-homocysteine (R04990). Catalysed by demethylmenaquinone methyltransferase / 2-methoxy-6-polyprenyl-1,4-benzoquinol methylase: ubiE.
- Ethanol <=> Acetaldehyde. Ethanol + 2 Ferricytochrome c <=> 2 Ferrocytochrome c + Acetaldehyde + 2 H+ (R05198, EC 1.1.2.8). Catalysed by alcohol dehydrogenase (cytochrome c): AZKH_1557, exaA (AZKH_3818), AZKH_p0287.
- 2-Octaprenyl-3-methyl-5-hydroxy-6-methoxy-1,4-benzoquinone <=> Ubiquinone-8. 2-Octaprenyl-3-methyl-5-hydroxy-6-methoxy-1,4-benzoquinone + S-Adenosyl-L-methionine <=> Ubiquinone-8 + S-Adenosyl-L-homocysteine (R05614, EC 2.1.1.64). Catalysed by 2-polyprenyl-6-hydroxyphenyl methylase / 3-demethylubiquinone-9 3-methyltransferase: ubiG.
- meso-2,3-Butanediol <=> (S)-Acetoin. meso-2,3-Butanediol + NAD+ <=> (S)-Acetoin + NADH + H+ (R10504, EC 1.1.1.-). Catalysed by (R,R)-butanediol dehydrogenase / meso-butanediol dehydrogenase / diacetyl reductase: adhA.
- Dihydro-heme d1 <=> Heme d1. Dihydro-heme d1 + Acceptor <=> Heme d1 + Reduced acceptor (R12698). Catalysed by dihydro-heme d1 dehydrogenase: nirN (AZKH_3540).
- UDP-glucose <=> D-Glucose 1-phosphate. UTP + D-Glucose 1-phosphate <=> Diphosphate + UDP-glucose (R00289, EC 2.7.7.9). Catalysed by UTP--glucose-1-phosphate uridylyltransferase: epsT (AZKH_2799); UTP---glucose-1-phosphate uridylyltransferase: AZKH_0953.
- D-Fructose <=> D-Fructose 6-phosphate. ATP + D-Fructose <=> ADP + D-Fructose 6-phosphate (R00760, EC 2.7.1.4). Catalysed by fructokinase: AZKH_2707, AZKH_4577.
- Sucrose <=> D-Fructose. Sucrose + H2O <=> D-Fructose + D-Glucose (R00801, EC 3.2.1.20). Catalysed by alpha-glucosidase: AZKH_2678, palZ (AZKH_4275).
- (S)-3-Methyl-2-oxopentanoic acid + Enzyme N6-(lipoyl)lysine <=> [Dihydrolipoyllysine-residue (2-methylpropanoyl)transferase] S-(2-methylbutanoyl)dihydrolipoyllysine + CO2 (R04225, EC 1.2.4.4). Catalysed by 2-oxoisovalerate dehydrogenase E1 component subunit alpha: pdhA (AZKH_3300); 2-oxoisovalerate dehydrogenase E1 component subunit beta: pdhB (AZKH_3301).
- Prephytoene diphosphate <=> all-trans-Phytoene + Diphosphate (R07270, EC 2.5.1.32). Catalysed by 15-cis-phytoene synthase: AZKH_2221.
- Enzyme N6-(dihydrolipoyl)lysine + NAD+ <=> Enzyme N6-(lipoyl)lysine + NADH + H+ (R07618, EC 1.8.1.4). Catalysed by dihydrolipoyl dehydrogenase: lpd, odhL_ldp.

Other genes on the map
- plsX (AZKH_2852): glycerol-3-phosphate acyltransferase [K03621; EC 2.3.1.274]
- AZKH_0481: hypothetical protein [K24843]

Name of this pathway: Biosynthesis of secondary metabolites - Azoarcus sp. KH32C
KEGG pathway aza01110

Modules complete in this genome
- Valine/isoleucine biosynthesis, pyruvate => valine / 2-oxobutanoate => isoleucine (M00019)
- Cysteine biosynthesis, serine => cysteine (M00021)
- Shikimate pathway, phosphoenolpyruvate + erythrose-4P => chorismate (M00022)
- Tryptophan biosynthesis, chorismate => tryptophan (M00023)
- Phenylalanine biosynthesis, chorismate => phenylpyruvate => phenylalanine (M00024)
- Riboflavin biosynthesis, plants and bacteria, GTP => riboflavin/FMN/FAD (M00125)
- Histidine biosynthesis, PRPP => histidine (M00026)
- Glyoxylate cycle (M00012)
- Ubiquinone biosynthesis, prokaryotes, chorismate (+ polyprenyl-PP) => ubiquinol (M00117)
- Threonine biosynthesis, aspartate => homoserine => threonine (M00018)
- Heme biosynthesis, plants and bacteria, glutamate => heme (M00121)
- Leucine biosynthesis, 2-oxoisovalerate => 2-oxoisocaproate (M00432)
- dTDP-L-Rha biosynthesis, Glc-1P => dTDP-L-Rha (M00793)
- Ubiquinone biosynthesis, O2-independent, prokaryotes, chorismate (+ polyprenyl-PP) => ubiquinol (M00989)

Related pathways
- Glycolysis / Gluconeogenesis; Citrate cycle (TCA cycle); Pentose phosphate pathway; Ascorbate and aldarate metabolism; Ubiquinone and other terpenoid-quinone biosynthesis; Arginine biosynthesis; Purine metabolism; Alanine, aspartate and glutamate metabolism; Glycine, serine and threonine metabolism; Monobactam biosynthesis; Cysteine and methionine metabolism; Valine, leucine and isoleucine degradation; Valine, leucine and isoleucine biosynthesis; Lysine biosynthesis; Carbapenem biosynthesis; Histidine metabolism; Tryptophan metabolism; Phenylalanine, tyrosine and tryptophan biosynthesis; Novobiocin biosynthesis; Cyanoamino acid metabolism; Starch and sucrose metabolism; Streptomycin biosynthesis; Polyketide sugar unit biosynthesis; Acarbose and validamycin biosynthesis; Glycerophospholipid metabolism; alpha-Linolenic acid metabolism; Glyoxylate and dicarboxylate metabolism; Butanoate metabolism; Riboflavin metabolism; Pantothenate and CoA biosynthesis; Porphyrin metabolism; Terpenoid backbone biosynthesis; Carotenoid biosynthesis; Biosynthesis of various plant secondary metabolites
